L-citrulline biosynthesis in Faecalibacterium prausnitzii
Subsystem of Generated by homology with MetaCyc database (JunGeng/Microbiota-D3), a genome-scale metabolic model of Faecalibacterium prausnitzii. It holds 3 reactions and 4 genes.

1. glutamate 5-kinase;gamma-glutamyl kinase, EC 2.7.2.11
   ATP + L-glutamate → ADP + gamma-L-glutamyl 5-phosphate  (system)
   Genes: WP_005932727.1

2. glutamate-5-semialdehyde dehydrogenase;gamma-glutamyl phosphate reductase, EC 1.2.1.41
   gamma-L-glutamyl 5-phosphate + NADPH + H+ → L-glutamate-5-semialdehyde + NADP+ + phosphate  (system)
   Genes: WP_005932725.1

3. L-ornithine carbamoyltransferase;ornithine carbamoyltransferase, catabolic, EC 2.1.3.3
   carbamoyl phosphate + L-ornithine ⇌ L-citrulline + H+ + phosphate  (system)
   Genes: WP_005928855.1 or WP_005929339.1

Genes: WP_005932725.1, WP_005932727.1, WP_005928855.1, WP_005929339.1